Glycolysis/ Gluconeogenesis in Acinetobacter baumannii strain 470.3362
Subsystem of iCN718 strain model 470.3362, a genome-scale metabolic model of Acinetobacter baumannii strain 470.3362. It holds 17 reactions and 30 genes.

1. Aldose 1-epimerase (glucose) (GALM1)
   D-Glucose (glc__bD_c) <=> D-Glucose (glc__D_c)  (cytosol)
   Genes: ABAYE2829

2. Phosphoglucomutase (PGMT), EC 5.4.2.2, 5.4.2.5, 5.4.2.8
   D-Glucose 1-phosphate <=> D-Glucose 6-phosphate  (cytosol)
   Genes: ABAYE2928 or ABAYE3800

3. Glucose 6 phosphate isomerase (G6PI), EC 5.1.3.15, 5.3.1.9
   D-Glucose 6-phosphate <=> Beta D glucose 6 phosphate C6H11O9P  (cytosol)
   Genes: ABAYE3801

4. Glucose 6 phosphate isomerase (G6PI3), EC 5.3.1.9
   Beta D glucose 6 phosphate C6H11O9P <=> D-Fructose 6-phosphate  (cytosol)
   Genes: ABAYE3801

5. Glucose-6-phosphate isomerase (PGI), EC 5.3.1.9
   D-Glucose 6-phosphate <=> D-Fructose 6-phosphate  (cytosol)
   Genes: ABAYE3801

6. Fructose-bisphosphatase (FBP), EC 3.1.3.11
   D-Fructose 1,6-bisphosphate + H2O => D-Fructose 6-phosphate + Phosphate  (cytosol)
   Genes: ABAYE0899

7. Fructose-bisphosphate aldolase (FBA), EC 4.1.2.13
   D-Fructose 1,6-bisphosphate <=> Dihydroxyacetone phosphate + Glyceraldehyde 3-phosphate  (cytosol)
   Genes: ABAYE2088

8. Triose-phosphate isomerase (TPI), EC 5.3.1.1
   Dihydroxyacetone phosphate <=> Glyceraldehyde 3-phosphate  (cytosol)
   Genes: ABAYE3443

9. Glyceraldehyde-3-phosphate dehydrogenase (GAPD), EC 1.2.1.12, 1.2.1.59
   Glyceraldehyde 3-phosphate + Nicotinamide adenine dinucleotide + Phosphate <=> 3-Phospho-D-glyceroyl phosphate + H+ + Nicotinamide adenine dinucleotide - reduced  (cytosol)
   Genes: ABAYE0958

10. Phosphoglycerate kinase (PGK), EC 2.7.2.3
   3-Phospho-D-glycerate + ATP C10H12N5O13P3 <=> 3-Phospho-D-glyceroyl phosphate + ADP C10H12N5O10P2  (cytosol)
   Genes: ABAYE2090

11. Phosphoglycerate mutase (PGM), EC 5.4.2.1, 5.4.2.11, 5.4.2.12
   D-Glycerate 2-phosphate <=> 3-Phospho-D-glycerate  (cytosol)
   Genes: ABAYE3537

12. Enolase (ENO), EC 4.2.1.11
   D-Glycerate 2-phosphate <=> H2O + Phosphoenolpyruvate  (cytosol)
   Genes: ABAYE1669

13. Alcohol dehydrogenase (ethanol) (ALCD2x), EC 1.1.1.1, 1.1.1.71
   Ethanol + Nicotinamide adenine dinucleotide <=> Acetaldehyde + H+ + Nicotinamide adenine dinucleotide - reduced  (cytosol)
   Genes: ABAYE0763 or ABAYE1463 or ABAYE1522 or ABAYE1861 or p2ABAYE0004 or p3ABAYE0020 or p3ABAYE0024

14. Aldehyde dehydrogenase (acetaldehyde, NAD) (ALDD2x), EC 1.2.1.3, 1.2.1.5
   Acetaldehyde + H2O + Nicotinamide adenine dinucleotide => Acetate + 2 H+ + Nicotinamide adenine dinucleotide - reduced  (cytosol)
   Genes: ABAYE1028 or ABAYE1460 or ABAYE2333 or ABAYE2837

15. Acetyl-CoA synthetase (ACS), EC 6.2.1.1
   Acetate + ATP C10H12N5O13P3 + Coenzyme A <=> Acetyl-CoA + AMP C10H12N5O7P + Diphosphate  (cytosol)
   Genes: ABAYE0179 or ABAYE1413 or ABAYE3766

16. Pyruvate dehydrogenase (dihydrolipoamide) reversible (PDHbr), EC 2.3.1.12, 2.3.1.168
   S-Acetyldihydrolipoamide + Coenzyme A <=> Acetyl-CoA + Dihydrolipoamide C8H17NOS2  (cytosol)
   Genes: ABAYE0158 or ABAYE1946

17. Pyruvate dehydrogenase (dihydrolipoamide dehydrogenase) reversible (PDHcr), EC 1.8.1, 1.8.1.4
   Dihydrolipoamide C8H17NOS2 + Nicotinamide adenine dinucleotide => H+ + Lipoamide C8H15NOS2 + Nicotinamide adenine dinucleotide - reduced  (cytosol)
   Genes: ABAYE0505 or ABAYE0782 or ABAYE1945